AGORA2 Staphylococcus aureus M0280, a genome-scale metabolic model of Staphylococcus aureus M0280: subsystems with one or two reactions

1. Salicylate hydroxylase (EC 1.14.13.1)
   1-Hydroxy-2-naphthoate + 2 H+ + NADH + O2 -> 1,2-Naphthalenediol + CO2 + H2O + NAD+  (cytosol)
   Genes: UGO_RS11940
2. salicylate,NADH:oxygen oxidoreductase (1-hydroxylating, decarboxylating), EC 1.14.13.1
   H+ + NADH + O2 + Salicylic acid, o-Hydroxybenzoic acid -> Catechol + CO2 + H2O + NAD+  (cytosol)
   Genes: UGO_RS11940
Subsystem: Polycyclic aromatic hydrocarbon degradation

1. 4-oxalocrotonate tautomerase, EC 5.3.2.6
   2-Hydroxymuconate <-> 4-Oxalocrotonate  (cytosol)
   Genes: UGO_RS06770
Subsystem: Benzoate degradation

1. 4-Hydroxy-L-threonine synthase, EC 4.2.3.1
   H2O + O-Phospho-4-hydroxy-L-threonine -> 4-Hydroxy-L-threonine + phosphate  (cytosol)
   Genes: UGO_RS06610
2. Pyridoxine biosynthesis glutamine amidotransferase, EC 2.4.2.-
   Glyceraldehyde 3-phosphate + L-glutamine + D-ribulose 5-phosphate(2-) -> L-glutamate + 3 H2O + H+ + phosphate + Pyridoxal 5-phosphate  (cytosol)
   Genes: UGO_RS16385 or UGO_RS16380
Subsystem: Vitamin B6 metabolism

1. 4-Nitrophenyl phosphate phosphohydrolase, EC 3.1.3.1, 3.1.3.2, 3.1.3.41
   4-nitrophenyl phosphate(2-) + H2O -> H+ + phosphate + 4-Hydroxynitrobenzene, p-Nitrophenol  (cytosol)
   Genes: UGO_RS13520
2. Acylamide aminohydrolase, EC 3.5.1.4
   Benzamide + H2O -> benzoate + Ammonium  (cytosol)
   Genes: UGO_RS10580
Subsystem: Aminobenzoate degradation

1. D-arabino-3-Hexulose 6-phosphate formaldehyde-lyase, EC 4.1.2.43
   formaldehyde + D-ribulose 5-phosphate(2-) <-> D-arabino-6-Phospho-hex-3-ulose  (cytosol)
   Genes: UGO_RS16640
2. 6-phospho-3-hexuloisomerase, EC 5.3.1.27
   D-arabino-6-Phospho-hex-3-ulose <-> D-Fructose 6-phosphate  (cytosol)
   Genes: UGO_RS16645
Subsystem: Methane metabolism

1. Cytochrome Cbb3 oxidase (Ubiquinol), EC 1.10.3.10
   4 H+ [cytosol] + 0.5 O2 [cytosol] + Ubiquinol-8 [cytosol] -> H2O [cytosol] + 4 H+ [extracellular space] + Ubiquinone-8 [cytosol]
   Genes: 1158520.3.175_10.peg or 1158520.3.176_9.peg or 1158520.3.177_11.peg or 1158520.3.178_12.peg
2. Inorganic Diphosphatase, EC 3.6.1.1
   H2O + Diphosphate -> H+ + 2 phosphate  (cytosol)
   Genes: UGO_RS10135
Subsystem: Oxidative phosphorylation

1. glutamyl-tRNA reductase, EC 1.2.1.70
   L-Glutamyl-tRNA(Glu) + H+ + NADPH -> L-Glutamate 1-semialdehyde + NADP+ + tRNA (Glu)  (cytosol)
   Genes: UGO_RS08575
2. Glutamyl-tRNA synthetase, EC 6.1.1.17
   ATP + L-glutamate + tRNA (Glu) -> AMP + L-Glutamyl-tRNA(Glu) + Diphosphate  (cytosol)
   Genes: UGO_RS16425
Subsystem: tRNA Charging

1. Carboxylic Acid Dissociation, EC 4.2.1.1
   CO2 + H2O <-> H+ + Bicarbonate  (cytosol)
Subsystem: Miscellaneous

1. Cystathionine Gamma-Lyase, EC 4.4.1.1
   H2O + selenomethionine <-> 2-Oxobutanoate + Methaneselenol + Ammonium  (cytosol)
   Genes: 1158520.3.2365.peg
Subsystem: Selenoamino acid metabolism

1. isochorismatase, EC 3.3.2.1
   H2O + Isochorismate -> 2,3-Dihydro-2,3-dihydroxybenzoate + Pyruvate  (cytosol)
   Genes: UGO_RS13610
Subsystem: Biosynthesis of siderophore group nonribosomal peptides

1. nitric oxide dioxygenase, EC 1.14.12.17
   NADH + 2 Nitric oxide + 2 O2 -> H+ + NAD+ + 2 Nitrate  (cytosol)
   Genes: 1158520.3.2170_88.peg
2. nitric oxide dioxygenase, EC 1.14.12.17
   NADPH + 2 Nitric oxide + 2 O2 -> H+ + NADP+ + 2 Nitrate  (cytosol)
   Genes: 1158520.3.2170_88.peg
Subsystem: Nitrogen metabolism

1. RE1944, EC 2.3.1.65
   ATP + Lipoate <-> lipoyl-AMP(1-) + Diphosphate  (cytosol)
   Genes: UGO_RS04925 or UGO_RS15500
Subsystem: Lipoate metabolism

1. sulfite reductase (NADPH2), EC 1.8.1.2
   5 H+ + 3 NADPH + Sulfite -> 3 H2O + Hydrogen sulfide + 3 NADP+  (cytosol)
   Genes: 1158520.3.1847_15.peg
2. Thioredoxin reductase (EC 1.8.1.9)
   H+ + NADPH + Oxidized thioredoxin <-> NADP+ + Reduced thioredoxin  (cytosol)
   Genes: UGO_RS12275 or UGO_RS07330 or UGO_RS17590
Subsystem: Sulfur metabolism

1. Peptide-methionine thioredoxin-disulfide S-oxidoreductase
   H2O + Peptide-L-methionine + Oxidized thioredoxin <-> Peptide-L-methionine (R)-S-oxide + Reduced thioredoxin  (cytosol)
   Genes: UGO_RS07065
Subsystem: Others